AGORA2 Romboutsia nov ERR1022465: Histidine metabolism
Organism: Romboutsia nov ERR1022465
5 reactions and 5 genes.

reaction | equation | compartment | EC | gene rule | PMID
HISD: Histidase | L-histidine → Ammonium + Urocanate | cytosol | 4.3.1.3 | ERR1022465.contigs.RAST.CDS.1778 | -
URCN: Urocanase | H2O + Urocanate → 4-Imidazolone-5-propanoate | cytosol | 4.2.1.49 | ERR1022465.contigs.RAST.CDS.1777 | -
IZPN: Imidazolonepropionase | 4-Imidazolone-5-propanoate + H2O → N-Formimidoyl-L-glutamate + H+ | cytosol | 3.5.2.7 | ERR1022465.contigs.RAST.CDS.1775 | -
HSTPTr: Histidinol-phosphate aminotransferase (EC 2.6.1.9) | 2-Oxoglutarate + L-Histidinol phosphate ⇌ L-glutamate + 3-(Imidazol-4-yl)-2-oxopropyl phosphate | cytosol | 2.6.1.9 | unknown gene and ERR1022465.contigs.RAST.CDS.1272 | -
IMACTD: Imidazole Acetaldeyde Dehydrogenase | H2O + imidazole-4-acetaldehyde + NAD+ → 2 H+ + imidazol-4-ylacetate + NADH | cytosol | 1.2.1.3 | ERR1022465.contigs.RAST.CDS.1229 | -